Purine metabolism in an organism or community that the file does not name
Subsystem of struthionis_gcf (tomstoten/bionetwork_project), a genome-scale metabolic model of an organism or community that the file does not name. It holds 6 reactions.
The model file names no subsystems; reactions are grouped by the subsystem or pathway that their identifiers have in BiGG, VMH, KEGG or MetaCyc, so a group may be only a fragment of its pathway.

reaction | equation | compartment | EC | gene rule | PMID
Deoxyadenosine 5'-Triphosphate:Dna Deoxynucleotidyltransferase (Dna-Directed) | PPi -> dATP | cytosol | 2.7.7.7 | - | -
5-Formaminoimidazole-4-Carboxamide-1-Beta-D-Ribofuranosyl 5'-Monophosphate Synthetase | AICAR + ATP + Formate <-> FAICAR + ADP + Phosphate | cytosol | 6.3.4.-, 6.3.4.23 | - | -
IMP 1,2-hydrolase (decyclizing) | FAICAR -> IMP + H2O | cytosol | 2.1.2.3, 3.5.4.10 | - | -
5'-Inosinate phosphoribohydrolase | H2O + IMP <-> HYXN + ribose-5-phosphate | cytosol | 3.2.2.12 | - | -
ATP:deoxyadenosine 5'-phosphotransferase | ATP + Deoxyadenosine <-> ADP + H+ + dAMP | cytosol | 2.7.1.76 | - | -
ATP:carbamate phosphotransferase | ADP + 2 H+ + Carbamoylphosphate -> ATP + CO2 + NH3 | cytosol | 2.7.2.2 | - | -